A KEGG organism pathway
Organism: Methanothermobacter sp. MT-2 (Prokaryotes > Archaea > Methanobacteriota > Methanothermobacter)
Projected from a reference pathway through KEGG orthologs, so not all of it need apply to this organism.

[Genes]
  METMT2_1309: predicted RNA-binding protein [K07573]
  METMT2_0360: exosome RNA binding protein [K03679]
  METMT2_0362: exosome RNA binding protein [K12589]
  METMT2_0361: exosome RNA binding protein [K11600]
  METMT2_0291: 2-phosphoglycerate dehydratase [K01689; EC 4.2.1.11]
  METMT2_0297: hydrolase [K12574; EC 3.1.-.-]
  METMT2_1282: chaperone DnaK [K04043]
  METMT2_0663: thermosome, subunit alpha [K04077; EC 5.6.1.7]
  METMT2_0861: chaperonin [K04077; EC 5.6.1.7]

This pathway is RNA degradation - Methanothermobacter sp. MT-2.
KEGG pathway metz03018
Class: Genetic Information Processing > Folding, sorting and degradation
